A KEGG organism pathway
Organism: Leclercia sp. W6 (Prokaryotes > Bacteria > Enterobacteria > Leclercia)
Derived from the reference map by orthology, which does not show that the pathway is active here.

[Reaction sequence 1]
1) D-Fructose 6-phosphate <=> D-Mannose 6-phosphate. D-Mannose 6-phosphate <=> D-Fructose 6-phosphate (R00772, EC 5.3.1.8). Catalysed by mannose-6-phosphate isomerase: DVA43_07590.
2) D-Mannose 6-phosphate <=> D-Mannose 1-phosphate (R01818, EC 5.4.2.8). Catalysed by phosphomannomutase: DVA43_02760.
3) D-Mannose 1-phosphate => GDP-mannose. GTP + D-Mannose 1-phosphate <=> Diphosphate + GDP-mannose (R00885, EC 2.7.7.13). Catalysed by mannose-1-phosphate guanylyltransferase: DVA43_02755.

[Reaction sequence 2]
1) GDP-mannose => GDP-4-dehydro-6-deoxy-D-mannose. GDP-mannose <=> GDP-4-dehydro-6-deoxy-D-mannose + H2O (R00888, EC 4.2.1.47). Catalysed by GDPmannose 4,6-dehydratase: gmd (DVA43_02735).
2) GDP-4-dehydro-6-deoxy-D-mannose => GDP-L-fucose. GDP-L-fucose + NADP+ <=> GDP-4-dehydro-6-deoxy-D-mannose + NADPH + H+ (R05692, EC 1.1.1.271). Catalysed by GDP-L-fucose synthase: DVA43_02740.

[Further reactions]
- D-Fructose => D-Fructose 6-phosphate. ATP + D-Fructose <=> ADP + D-Fructose 6-phosphate (R00760, EC 2.7.1.4). Catalysed by fructokinase: DVA43_12920, DVA43_21815.
- D-Fructose 6-phosphate => D-Fructose 1,6-bisphosphate. ATP + D-Fructose 6-phosphate <=> ADP + D-Fructose 1,6-bisphosphate (R00756, EC 2.7.1.11). Catalysed by 6-phosphofructokinase 1: pfkA (DVA43_18455); 6-phosphofructokinase 2: DVA43_08240.
- D-Fructose 1,6-bisphosphate => D-Fructose 6-phosphate. D-Fructose 1,6-bisphosphate + H2O <=> D-Fructose 6-phosphate + Orthophosphate (R00762, EC 3.1.3.11). Catalysed by fructose-1,6-bisphosphatase II: glpX (DVA43_18495); fructose-1,6-bisphosphatase I: DVA43_15430.
- D-Fructose 1,6-bisphosphate <=> D-Glyceraldehyde 3-phosphate. D-Fructose 1,6-bisphosphate <=> Glycerone phosphate + D-Glyceraldehyde 3-phosphate (R01068, EC 4.1.2.13). Catalysed by fructose-bisphosphate aldolase, class II: DVA43_16125, DVA43_22630; fructose-bisphosphate aldolase, class I: DVA43_02545.
- D-Glyceraldehyde 3-phosphate <=> Glycerone phosphate (R01015, EC 5.3.1.1). Catalysed by triosephosphate isomerase (TIM): DVA43_18475.
- D-Fructose 1-phosphate <=> Glycerone phosphate + D-Glyceraldehyde (R02568, EC 4.1.2.13). Catalysed by fructose-bisphosphate aldolase, class II: DVA43_16125, DVA43_22630; fructose-bisphosphate aldolase, class I: DVA43_02545.
- D-Fructose 1-phosphate => D-Fructose 1,6-bisphosphate. ATP + D-Fructose 1-phosphate <=> ADP + D-Fructose 1,6-bisphosphate (R13203, EC 2.7.1.56). Catalysed by 1-phosphofructokinase: DVA43_02130.
- D-Fructose => D-Fructose 1-phosphate. Protein N(pi)-phospho-L-histidine + D-Fructose <=> Protein histidine + D-Fructose 1-phosphate (R03232, EC 2.7.1.202). Catalysed by fructose PTS system EIIA component: DVA43_13170; fructose PTS system EIIB component: DVA43_13175; fructose PTS system EIIBC or EIIC component: DVA43_02135, DVA43_13180.
- D-Mannose => D-Mannose 6-phosphate. Protein N(pi)-phospho-L-histidine + D-Mannose <=> Protein histidine + D-Mannose 6-phosphate (R02630, EC 2.7.1.191). Catalysed by mannose PTS system EIIAB component: DVA43_04015; mannose PTS system EIIC component: DVA43_04010; mannose PTS system EIID component: DVA43_04005.
- 2-(alpha-D-Mannosyl)-3-phosphoglycerate => 2-O-(alpha-D-Mannosyl)-D-glycerate. 2-(alpha-D-Mannosyl)-3-phosphoglycerate + H2O <=> 2-O-(alpha-D-Mannosyl)-D-glycerate + Orthophosphate (R05790, EC 3.1.3.70). Catalysed by mannosyl-3-phosphoglycerate phosphatase: DVA43_03090.
- L-Rhamnose <=> L-Rhamnulose (R02437, EC 5.3.1.14). Catalysed by L-rhamnose isomerase: rhaA (DVA43_18400).
- L-Rhamnulose => L-Rhamnulose 1-phosphate. ATP + L-Rhamnulose <=> ADP + L-Rhamnulose 1-phosphate (R03014, EC 2.7.1.5). Catalysed by rhamnulokinase: DVA43_18405.
- L-Rhamnulose 1-phosphate => (S)-Lactaldehyde + Glycerone phosphate. L-Rhamnulose 1-phosphate <=> Glycerone phosphate + (S)-Lactaldehyde (R02263, EC 4.1.2.19). Catalysed by rhamnulose-1-phosphate aldolase: DVA43_18395.
- alpha-D-Glucose <=> D-Fructose (R00878, EC 5.3.1.5). Catalysed by xylose isomerase: xylA (DVA43_16800).
- D-Sorbitol => Sorbitol 6-phosphate. Protein N(pi)-phospho-L-histidine + D-Sorbitol <=> Protein histidine + Sorbitol 6-phosphate (R05820, EC 2.7.1.198). Catalysed by glucitol/sorbitol PTS system EIIA component: DVA43_23465; glucitol/sorbitol PTS system EIIB component: srlE (DVA43_23470); glucitol/sorbitol PTS system EIIC component: srlA (DVA43_23475).
- Sorbitol 6-phosphate <=> D-Fructose 6-phosphate. Sorbitol 6-phosphate + NAD+ <=> D-Fructose 6-phosphate + NADH + H+ (R07133, EC 1.1.1.140). Catalysed by sorbitol-6-phosphate 2-dehydrogenase: DVA43_23460.
- D-Allulose 6-phosphate <=> D-Fructose 6-phosphate (R09031, EC 5.1.3.-). Catalysed by D-allulose-6-phosphate 3-epimerase: DVA43_13165.
- D-Mannitol 1-phosphate <=> D-Fructose 6-phosphate. D-Mannitol 1-phosphate + NAD+ <=> D-Fructose 6-phosphate + NADH + H+ (R00758, EC 1.1.1.17). Catalysed by mannitol-1-phosphate 5-dehydrogenase: DVA43_16920.
- D-Mannitol 1-phosphate <=> Mannitol. D-Mannitol 1-phosphate + H2O <=> Mannitol + Orthophosphate (R02167, EC 3.1.3.22). Catalysed by mannitol-1-/sugar-/sorbitol-6-phosphatase: DVA43_01670; mannitol-1-/sugar-/sorbitol-6-/2-deoxyglucose-6-phosphatase: DVA43_08260.
- Mannitol => D-Mannitol 1-phosphate. Protein N(pi)-phospho-L-histidine + Mannitol <=> Protein histidine + D-Mannitol 1-phosphate (R02704, EC 2.7.1.197). Catalysed by mannitol PTS system EIICBA or EIICB component: DVA43_16915.

[Compounds on the reference map, across all species]
D-Fructose 6-phosphate; D-Fructose; GDP-mannose; Glycerone phosphate; D-Glyceraldehyde 3-phosphate; D-Mannose; (S)-Lactate; L-Sorbose; alpha-D-Glucose; D-Mannose 6-phosphate; GDP-L-fucose; D-Fructose 1,6-bisphosphate; Mannitol; (S)-Lactaldehyde; Mannan; L-Rhamnose; D-Glyceraldehyde; D-Mannose 1-phosphate; D-Mannitol 1-phosphate; beta-D-Fructose 2,6-bisphosphate; D-Sorbitol; L-Rhamnulose; GDP-D-mannuronate; L-Fucose; D-Fructose 1-phosphate; Sorbitol 6-phosphate; L-Fuculose 1-phosphate; L-Rhamnulose 1-phosphate; GDP-4-dehydro-6-deoxy-D-mannose; Fructan; D-Allose; L-Fuconate; L-Fuculose; (Alginate)n; L-Rhamnonate; L-Rhamnofuranose; 1,4-beta-D-Mannan; Sorbose 1-phosphate; D-Allose 6-phosphate; GDP-6-deoxy-D-talose; L-Fucose 1-phosphate; L-Rhamnono-1,4-lactone; GDP-6-deoxy-D-mannose; beta-D-Fructose 2-phosphate; 2-Dehydro-3-deoxy-L-fuconate; 2-Dehydro-3-deoxy-L-rhamnonate; (beta-D-Mannuronate)n; Oligouronide with 4-deoxy-alpha-L-erythro-hex-4-enopyranuronosyl group; ADP-mannose; 2-(alpha-D-Mannosyl)-3-phosphoglycerate; 2-O-(alpha-D-Mannosyl)-D-glycerate; L-Fucono-1,5-lactone; D-Allulose 6-phosphate; 2,4-Diketo-3-deoxy-L-fuconate; beta-L-Fucopyranose

The pathway described above: Fructose and mannose metabolism - Leclercia sp. W6
KEGG pathway ley00051
Class: Metabolism > Carbohydrate metabolism

[Modules complete in this genome]
- GDP-L-Fuc biosynthesis, GDP-Man => GDP-L-Fuc (M01016)
- GDP-Man biosynthesis, Fru-6P => GDP-Man (M01000)

[Related pathways]
- Glycolysis / Gluconeogenesis; Galactose metabolism; Ascorbate and aldarate metabolism; Amino sugar and nucleotide sugar metabolism; Pyruvate metabolism
